Cardiolipin Biosynthesis CL(14:1(11Z)/14:1(9Z)/16:0/26:1(11Z)) (SMP0008726, PW009584)

Organism: Saccharomyces cerevisiae
Category: Metabolite Pathway / Metabolic

Summary
The biosynthesis of cardiolipin (CL) begins in the endoplasmic reticulum. Glycerone phosphate interacts with an NADPH resulting in the release of NADP and glycerol 3-phosphate. Glycerol 3-phosphate reacts with glycerol-3-phosphate O-acyltransferase resulting in the release of 1-acyl-sn-glycerol 3-phosphate (lysophosphatidic acid or LysoPA). The resulting compound reacts with an acyl-CoA via lysophosphatidate acyltransferase, resulting in the release of a phosphatidic acid (PA or 1,2-diacyl-sn-glycerol 3-phosphate). Phosphatidic acid is transported to the mitochondrial outer membrane. Once in, it gets transported into the mitochondrial inner membrane. The phosphatidic acid reacts with cytidine triphosphate through a phosphatidate cytidyltransferase resulting in the release of a CDP-diacylglycerol (CDP-DG). The resulting compound reacts with a glycerol 3-phosphate through a CDP-diacylglycerol-glycerol-3-phosphate 3-phosphatidyltransferase resulting in the release of cytidine monophosphate and phosphatidylglycerophosphate (PGP). PGP reacts with phosphatidylglycerophosphatase GEP4 resulting in the release of phosphatidylglycerol (PG). PG reacts with a CDP-DG through a cardiolipin synthase resulting in the release of CL and cytidine monophosphate. Cardiolipin remodelling begins with the removal of an acyl chain to form 1-monolysocardiolipin (1-MLCL) via the lipase Cld1p. This is followed by the enzyme Taz1p transferring an acyl chain from a phospholipid (e.g. phosphatidylcholine) to reform cardiolipin.

Reactions
1. Hydrogen Ion + Glycerone phosphate + NADPH => NADP + Glycerol 3-phosphate
2. (2E)-Hexadecenoyl-CoA + Glycerol 3-phosphate => Coenzyme A + 1-palmitoylglycerol 3-phosphate; catalysed by Glycerol-3-phosphate O-acyltransferase (GPT2, SCT1)
3. Palmityl-CoA + 1-palmitoylglycerol 3-phosphate => Coenzyme A + PA(14:1(11Z)/14:1(9Z)); catalysed by oleoyl-CoA: lysophosphatidate acyltransferase (LOA1, ALE1, TGL4, SLC1, TGL5)
4. Transport: PA(14:1(11Z)/14:1(9Z)) [Mitochondrial Outer Membrane] => PA(14:1(11Z)/14:1(9Z)) [Inner Membrane]; transporter: Ups1/Mdm35p heterodimer (UPS1, MDM35)
5. Transport: PA(14:1(11Z)/14:1(9Z)) [Endoplasmic Reticulum] => PA(14:1(11Z)/14:1(9Z)) [Mitochondrial Outer Membrane]; transporter: ERMES COMPLEX (MMM1, MDM12, MDM10, MDM34)
6. PA(14:1(11Z)/14:1(9Z)) + Cytidine triphosphate + Hydrogen Ion => CDP-DG(14:1(11Z)/14:1(9Z)) + Pyrophosphate; catalysed by Phosphatidate cytidylyltransferase (CDS1, TAM41); EC 2.7.7.41
7. CDP-DG(14:1(11Z)/14:1(9Z)) + Glycerol 3-phosphate => Cytidine monophosphate + PGP(16:0/16:0) + Hydrogen Ion; catalysed by CDP-diacylglycerol--glycerol-3-phosphate 3-phosphatidyltransferase (PGS1); EC 2.7.8.5
8. Water + PGP(16:0/16:0) => PG(16:0/16:0) + Phosphate; catalysed by Phosphatidylglycerophosphatase GEP4, mitochondrial (GEP4); EC 3.1.3.27
9. CDP-DG(16:0/26:1(11Z)) + PG(16:0/16:0) => Cytidine monophosphate + CL(14:1(11Z)/14:1(9Z)/16:0/26:1(11Z)) + Hydrogen Ion; catalysed by Cardiolipin synthase (CMP-forming) (CRD1); EC 2.7.8.41
10. CL(14:1(11Z)/14:1(9Z)/16:0/26:1(11Z)) => CL(14:1(11Z)/14:1(9Z)/16:0/26:1(11Z)) (the change is not specified)
11. CL(14:1(11Z)/14:1(9Z)/16:0/26:1(11Z)) => 1-MLCL(0:0/16:0/16:0/16:0); catalysed by lipase Cldp1 (CENPK1137D_3078)
12. 1-MLCL(0:0/16:0/16:0/16:0) => 2-MLCL(16:0/16:0/16:0/0:0)
13. 2-MLCL(16:0/16:0/16:0/0:0) => 2-MLCL(16:0/16:0/16:0/0:0) (the change is not specified)
14. 2-MLCL(16:0/16:0/16:0/0:0) => CL(14:1(11Z)/14:1(9Z)/16:0/26:1(11Z)); catalysed by transacylase Taz1p (CENPK1137D_1833)

Proteins
Glycerol-3-phosphate O-acyltransferase 2 (GPT2, P36148); Glycerol-3-phosphate O-acyltransferase 1 (SCT1, P32784); acyl-CoA:lyso-phospholipid acyltransferase (ALE1, Q08548); Probable 1-acyl-sn-glycerol-3-phosphate acyltransferase (SLC1, P33333); Lipase 4 (TGL4, P36165); Lysophosphatidic acid:oleoyl-CoA acyltransferase 1 (LOA1, Q06508); Lipase 5 (TGL5, Q12043); CDP-diacylglycerol--glycerol-3-phosphate 3-phosphatidyltransferase (PGS1, P25578); Phosphatidate cytidylyltransferase, mitochondrial (TAM41, P53230); Phosphatidylglycerophosphatase GEP4, mitochondrial (GEP4, P38812); Protein UPS1, mitochondrial (UPS1, Q05776); Mitochondrial distribution and morphology protein 34 (MDM34, P53083); Phosphatidate cytidylyltransferase (CDS1, P38221); Mitochondrial distribution and morphology protein 35 (MDM35, O60200); Maintenance of mitochondrial morphology protein 1 (MMM1, P41800); Mitochondrial distribution and morphology protein 10 (MDM10, P18409); Mitochondrial distribution and morphology protein 12 (MDM12, Q92328); Cardiolipin synthase (CMP-forming) (CRD1, Q07560); lipase Cldp1 (CENPK1137D_3078, N1P9W4); transacylase Taz1p (CENPK1137D_1833, N1NWI7)

Metabolites
(2E)-Hexadecenoyl-CoA; 1-MLCL(0:0/16:0/16:0/16:0); 1-palmitoylglycerol 3-phosphate; 2-MLCL(16:0/16:0/16:0/0:0); CDP-DG(14:1(11Z)/14:1(9Z)); CDP-DG(16:0/26:1(11Z)); CL(14:1(11Z)/14:1(9Z)/16:0/26:1(11Z)); Coenzyme A; Cytidine monophosphate; Cytidine triphosphate; Glycerol 3-phosphate; Glycerone phosphate; Hydrogen Ion; NADP; NADPH; PA(14:1(11Z)/14:1(9Z)); PG(16:0/16:0); PGP(16:0/16:0); Palmityl-CoA; Phosphate; Pyrophosphate; Water

References
PMID 8196651, PMID 7961476, PMID 15210723, PMID 7476212, PMID 8789261, PMID 9169874, PMID 11544256, PMID 8196765, PMID 24374639, PMID 7608137, PMID 1332308, PMID 8972579, PMID 8203164